Cardiolipin Biosynthesis CL(18:0/18:4(6Z,9Z,12Z,15Z)/14:0/20:2(11Z,14Z)) (SMP0212801)

Organism: Homo sapiens
Category: Metabolite Pathway / Metabolic

Description
Cardiolipin (CL) is an important component of the inner mitochondrial membrane where it constitutes about 20% of the total lipid composition. It is essential for the optimal function of numerous enzymes that are involved in mitochondrial energy metabolism (Wikipedia). Cardiolipin biosynthesis occurs mainly in the mitochondria, but there also exists an alternative synthesis route for CDP-diacylglycerol that takes place in the endoplasmic reticulum. This second route may supplement this pathway. All membrane-localized enzymes are coloured dark green in the image. First, dihydroxyacetone phosphate (or glycerone phosphate) from glycolysis is used by the cytosolic enzyme glycerol-3-phosphate dehydrogenase [NAD(+)] to synthesize sn-glycerol 3-phosphate. Second, the mitochondrial outer membrane enzyme glycerol-3-phosphate acyltransferase esterifies an acyl-group to the sn-1 position of sn-glycerol 3-phosphate to form 1-acyl-sn-glycerol 3-phosphate (lysophosphatidic acid or LPA). Third, the enzyme 1-acyl-sn-glycerol-3-phosphate acyltransferase converts LPA into phosphatidic acid (PA or 1,2-diacyl-sn-glycerol 3-phosphate) by esterifying an acyl-group to the sn-2 position of the glycerol backbone. PA is then transferred to the inner mitochondrial membrane to continue cardiolipin synthesis. Fourth, magnesium-dependent phosphatidate cytidylyltransferase catalyzes the conversion of PA into CDP-diacylglycerol. Fifth, CDP-diacylglycerol--glycerol-3-phosphate 3-phosphatidyltransferase synthesizes phosphatidylglycerophosphate (PGP). Sixth, phosphatidylglycerophosphatase and protein-tyrosine phosphatase dephosphorylates PGP to form phosphatidylglycerol (PG). Last, cardiolipin synthase catalyzes the synthesis of cardiolipin by transferring a phosphatidyl group from a second CDP-diacylglycerol to PG. It requires a divalent metal cation cofactor.

Proteins
Glycerol-3-phosphate dehydrogenase [NAD(+)], cytoplasmic (GPD1, P21695); 1-Acyl-sn-glycerol-3-phosphate acyltransferase epsilon (AGPAT5, Q9NUQ2); Phosphatidate cytidylyltransferase 2 (CDS2, O95674); CDP-diacylglycerol--glycerol-3-phosphate 3-phosphatidyltransferase, mitochondrial (PGS1, Q32NB8); Phosphatidylglycerophosphatase and protein-tyrosine phosphatase 1 (PTPMT1, Q8WUK0); Cardiolipin synthase (CRLS1, Q9UJA2); Glycerol-3-phosphate acyltransferase

Genes in the diagram
GPAM

Metabolites
Coenzyme A; Cytidine monophosphate; Cytidine triphosphate; Dihydroxyacetone phosphate; Glycerol 3-phosphate; Heptadecanoyl-CoA; Hydrogen Ion; LysoPA(18:0/0:0); NAD; NADH; PA(18:0/18:4(6Z,9Z,12Z,15Z)); PG(16:0/16:0); Phosphate; Pyrophosphate; Stearidonoyl-CoA; Water

Reactions among these elements
1. Dihydroxyacetone phosphate + NADH => Glycerol 3-phosphate + NAD; catalysed by Glycerol-3-phosphate dehydrogenase [NAD(+)], cytoplasmic (GPD1)
2. LysoPA(18:0/0:0) + Stearidonoyl-CoA => Coenzyme A + PA(18:0/18:4(6Z,9Z,12Z,15Z)); catalysed by 1-Acyl-sn-glycerol-3-phosphate acyltransferase epsilon

References
PMID 16678169, PMID 21173190, PMID 22409430, PMID 16460752, PMID 24549054, PMID 7772607, PMID 14702039, PMID 17974005